One subsystem of Gut microbiome atlas model msp_0437c, a genome-scale metabolic model of Actinomyces oris (metagenomic species pangenome msp_0437c): 6 reactions.
The model file names no subsystems; reactions are grouped by the subsystem or pathway that their identifiers have in BiGG, VMH, KEGG or MetaCyc, so a group may be only a fragment of its pathway.

1. L-Ascorbate:oxygen oxidoreductase, EC 1.10.3.3
   O2 + 2 L-Ascorbate + 2 H+ => 2 H2O + 2 Dehydroascorbate  (cytosol)

2. GDPmannose 3,5-epimerase, EC 5.1.3.18
   GDP-mannose <=> GDP-L-galactose  (cytosol)

3. rxn07488, EC 5.1.3.-
   GDP-L-gulose <=> GDP-L-galactose  (cytosol)

4. D-Glucuronolactone:NAD+ oxidoreductase, EC 1.2.1.3
   2 H2O + NAD + Glucurone => NADH + 3 H+ + D-Glucarate  (cytosol)

5. rxn07487, EC 5.1.3.18
   GDP-mannose <=> GDP-L-gulose  (cytosol)

6. UDP-glucuronate glucuronohydrolase, EC 2.4.1.17, 3.2.1.-
   H2O + UDPglucuronate => UDP + Glucuronate  (cytosol)

Subsystem: Ascorbate and aldarate metabolism